reduced_model_S23 (LewisLabUCSD/iCHO3K): VITAMIN B6 METABOLISM
Organism: an organism or community that the file does not name
10 reactions and 5 genes.

1. hypothetical enyme (HYPOE), EC 3.1.3.74
   h2o + pyridoxamine 5'-phosphate -> phosphate + pyridoxamine  (cytosol)
   Genes: Phospho2 or Pdxp

2. pyridoxamine kinase (PYDAMK), EC 2.7.1.35
   atp c10h12n5o13p3 + pyridoxamine -> H+ + adp c10h12n5o10p2 + pyridoxamine 5'-phosphate  (cytosol)
   Genes: Pdxk or LOC100751202

3. pyridoxamine 5'-phosphate oxidase (PYAM5POr)
   h2o + o2 + pyridoxamine 5'-phosphate <-> ammonium + hydrogen peroxide + pyridoxal 5'-phosphate  (cytosol)
   Genes: Pnpo

4. pyridoxine 5'-phosphate oxidase (PDX5PO)
   o2 + pyridoxine 5'-phosphate <-> hydrogen peroxide + pyridoxal 5'-phosphate  (cytosol)
   Genes: Pnpo

5. Pyridoxal 5-phosphate phosphatase (PYDXPP), EC 3.1.3.74
   h2o + pyridoxal 5'-phosphate -> phosphate + pyridoxal  (cytosol)
   Genes: Phospho2 or Pdxp

6. pyridoxal kinase (PYDXK), EC 2.7.1.35
   atp c10h12n5o13p3 + pyridoxal -> H+ + adp c10h12n5o10p2 + pyridoxal 5'-phosphate  (cytosol)
   Genes: Pdxk or LOC100751202

7. 4-Methyl-2-oxopentanoate:lipoamide oxidoreductase(decarboxylating and acceptor-2-methylpropanoylating) (r0388)
   h2o + o2 + pyridoxamine -> ammonium + hydrogen peroxide + pyridoxal  (cytosol)
   Genes: Pnpo

8. Pyridoxine 5-phosphate phosphatase (PDXPP), EC 3.1.3.74
   h2o + pyridoxine 5'-phosphate -> phosphate + pyridoxine  (cytosol)
   Genes: Phospho2 or Pdxp

9. pyridoxine kinase (PYDXNK), EC 2.7.1.35
   atp c10h12n5o13p3 + pyridoxine -> H+ + adp c10h12n5o10p2 + pyridoxine 5'-phosphate  (cytosol)
   Genes: Pdxk or LOC100751202

10. pyridoxine oxidase (r0389)
   o2 + pyridoxine -> hydrogen peroxide + pyridoxal  (cytosol)
   Genes: Pnpo